A KEGG organism pathway
Organism: Burkholderia cepacia ATCC 25416 (Prokaryotes > Bacteria > Betaproteobacteria > Burkholderia)
The steps and any description are KEGG's general ones. This genome's genes are matched to them by orthology.

Genes
- APZ15_01965: beta-N-acetylhexosaminidase [K12373; EC 3.2.1.52]
- APZ15_17950: beta-mannosidase [K01192; EC 3.2.1.25]

The pathway described above: Other glycan degradation - Burkholderia cepacia ATCC 25416
KEGG pathway bcep00511
Class: Metabolism > Glycan biosynthesis and metabolism
